One subsystem of outputB (diCenzo-GC/Tn-Core), a genome-scale metabolic model of an organism or community that the file does not name: 12 reactions and 10 genes.
The model file names no subsystems; reactions are grouped by the subsystem or pathway that their identifiers have in BiGG, VMH, KEGG or MetaCyc, so a group may be only a fragment of its pathway.

- NADP + Isocitrate <-> H+ + NADPH + Oxalosuccinate in the cytosol. Isocitrate:NADP+ oxidoreductase (decarboxylating) (EC 1.1.1.42), encoded by smc00480.
- H+ + Oxalosuccinate -> CO2 + 2-Oxoglutarate in the cytosol. Oxalosuccinate:NADP+ oxidoreductase (decarboxylating) (EC 1.1.1.42, 4.1.1.-), encoded by smc00480.
- H+ + 2-Oxoglutarate + TPP -> CO2 + 3-Carboxy-1-hydroxypropyl-ThPP in the cytosol. 2-Oxoglutarate:Thiamin diphosphate 2-oxidoreductase(decarboxylating (EC 1.2.4.2), encoded by smc02482.
- Lipoamide + 3-Carboxy-1-hydroxypropyl-ThPP -> TPP + S-Succinyldihydrolipoamide in the cytosol. 3-Carboxy-1-hydroxypropyl-ThPP:lipoamde (EC 1.2.4.2), encoded by smc02482.
- Dihydrolipoamide + Succinyl-CoA <-> CoA + S-Succinyldihydrolipoamide in the cytosol. succinyl-CoA:enzyme N6-(dihydrolipoyl)lysine S-succinyltransferase (EC 2.3.1.61), encoded by smc02483 and smc02482.
- NAD + L-Malate <-> H+ + NADH + Oxaloacetate in the cytosol. (S)-malate:NAD+ oxidoreductase (EC 1.1.1.299, 1.1.1.37), encoded by smc02479.
- Acetyl-CoA + H2O + Oxaloacetate -> H+ + CoA + Citrate in the cytosol. Citrate oxaloacetate-lyase ((pro-3S)-CH2COO- -> acetyl-CoA) (EC 2.3.3.1, 2.3.3.16, 2.3.3.3), encoded by smc02087.
- Citrate <-> H2O + cis-Aconitate in the cytosol. citrate hydro-lyase (EC 4.2.1.3, 4.2.1.4), encoded by smc03846.
- Isocitrate <-> H2O + cis-Aconitate in the cytosol. isocitrate hydro-lyase (EC 4.2.1.3), encoded by smc03846.
- ATP + H2CO3 + Pyruvate <-> H+ + ADP + Phosphate + Oxaloacetate in the cytosol. Pyruvate:carbon-dioxide ligase (ADP-forming) (EC 6.4.1.1), encoded by smc03895.
- L-Malate <-> Fumarate + H2O in the cytosol. (S)-Malate hydro-lyase (EC 4.2.1.2), encoded by smc00149.
- ATP + CoA + Succinate <-> ADP + Phosphate + Succinyl-CoA in the cytosol. Succinate:CoA ligase (ADP-forming) (EC 6.2.1.5), encoded by smc02480 and smc02481.

Genes: smc00480, smc02479, smc03846, smc02482, smc00149, smc02087, smc02480, smc02481, smc03895, smc02483

Subsystem: Citrate cycle (TCA cycle)